One subsystem of EMBL GEMs Gracilibacillus timonensis Marseille P2481, a genome-scale metabolic model of Gracilibacillus timonensis Marseille P2481: 3 reactions and 5 genes.
The model file names no subsystems; reactions are grouped by the subsystem or pathway that their identifiers have in BiGG, VMH, KEGG or MetaCyc, so a group may be only a fragment of its pathway.

- H2O + Cellobiose → 2 D-Glucose in the cytosol. Beta-glucosidase (EC 3.2.1.74), encoded by WP_066187846.1 or WP_078060058.1.
- ATP + H2O + Cellobiose → ADP + D-Glucose 6-phosphate + D-Glucose + H+ in the cytosol. Beta-glucoside kinase, encoded by WP_078060196.1.
- H2O + Maltose → 2 D-Glucose in the cytosol. Alpha glucosidase (EC 3.2.1.20), encoded by WP_066187348.1 or WP_066190119.1.

Subsystem: Starch and sucrose metabolism